One subsystem of AGORA2 Salmonella enterica subsp enterica serovar Agona str 45 E 09, a genome-scale metabolic model of Salmonella enterica subsp enterica serovar Agona str 45 E 09, version 2.01: 9 reactions and 16 genes.

- 2-Dehydro-3-deoxy-L-pentonate -> 2,5-Dioxopentanoate + H2O in the cytosol. 2-Dehydro-3-deoxy-L-arabinonate hydro-lyase (EC 4.2.1.43), encoded by WP_000048160.1 or SA45_RS19150.
- L-ascorbate-6-phosphate + H2O -> 3-keto-L-gulonate-6-phosphate + H+ in the cytosol. L-ascorbate 6-phosphate lactonase (EC 3.1.1.-), encoded by SA45_RS24155.
- D-Galactarate -> 5-Dehydro-4-deoxy-D-glucarate + H2O in the cytosol. galactarate dehydratase (EC 4.2.1.42), encoded by (WP_000739136.1 or SA45_RS10060) or (SA45_RS16160 or WP_000822143.1 or SA45_RS21810 or WP_000697849.1).
- 5-Dehydro-4-deoxy-D-glucarate + H+ -> 2,5-Dioxopentanoate + CO2 + H2O in the cytosol. 5-Dehydro-4-deoxy-D-glucarate hydro-lyase (decarboxylating), irreversible, encoded by WP_000565903.1.
- 5-Dehydro-4-deoxy-D-glucarate -> 2-Hydroxy-3-oxopropanoate + Pyruvate in the cytosol. 5-dehydro-4-deoxyglucarate aldolase (EC 4.1.2.20), encoded by SA45_RS10055.
- 2-Hydroxy-3-oxopropanoate + Pyruvate <-> 2-Dehydro-3-deoxy-D-glucarate in the cytosol. 2-dehydro-3-deoxyglucarate aldolase (EC 4.1.2.20), encoded by SA45_RS10055.
- D-glucarate(2-) -> 5-Dehydro-4-deoxy-D-glucarate + H2O in the cytosol. glucarate dehydratase (EC 4.2.1.40), encoded by (WP_071591117.1 or WP_000107112.1 or SA45_RS07850) or WP_000282953.1.
- D-glucarate(2-) -> 2-Dehydro-3-deoxy-D-glucarate + H2O in the cytosol. D-glucarate hydro-lyase (EC 4.2.1.40), encoded by (SA45_RS07850 or WP_071591117.1 or WP_000107112.1) or WP_000282953.1.
- L-gulono-1,4-lactone + H2O <-> L-gulonate + H+ in the cytosol. L-Gulono-1,4-lactone lactonohydrolase, encoded by WP_000560527.1.

Genes: WP_000048160.1, SA45_RS19150, SA45_RS10055, SA45_RS24155, WP_000565903.1, WP_000739136.1, SA45_RS10060, SA45_RS16160, WP_000822143.1, SA45_RS21810, WP_000697849.1, WP_071591117.1, WP_000107112.1, SA45_RS07850, WP_000282953.1, WP_000560527.1

Subsystem: Ascorbate and aldarate metabolism